One subsystem of AGORA2 Escherichia coli EC4196, a genome-scale metabolic model of Escherichia coli EC4196, version 2.01: 18 reactions and 29 genes.

reaction | equation | compartment | EC | gene rule | PMID
N-Acetylneuraminate lyase | N-acetylneuraminate → N-acetyl-D-mannosamine + Pyruvate | cytosol | 4.1.3.3 | (WP_000224714.1 or ECEC4196_RS06460) or (WP_000224714.1 or ECEC4196_RS06460) | -
N-Acetyl-D-Mannosamine Kinase | N-acetyl-D-mannosamine + ATP → N-acetyl-D-mannosamine 6-phosphate(2-) + ADP + H+ | cytosol | 2.7.1.60 | WP_000209030.1 or ECEC4196_RS06475 | -
N-acetylmannosamine 6-phosphate epimerase | N-acetyl-D-mannosamine 6-phosphate(2-) ⇌ N-acetyl-D-glucosamine 6-phosphate(2-) | cytosol | 5.1.3.9 | WP_001301938.1 or ECEC4196_RS06470 | -
Phosphoacetylglucosamine Mutase | N-acetyl-D-glucosamine 6-phosphate(2-) ⇌ N-Acetyl-D-glucosamine 1-phosphate | cytosol | 5.4.2.3 | WP_000816471.1 or ECEC4196_RS00510 | -
UDP-N-Acetylglucosamine Diphosphorylase | N-Acetyl-D-glucosamine 1-phosphate + H+ + UTP → Diphosphate + UDP-N-acetyl-alpha-D-glucosamine(2-) | cytosol | 2.7.7.23 | 1005524.3.4495_5_4.peg | -
UDP-N-acetylglucosamine 2-epimerase | UDP-N-acetyl-alpha-D-glucosamine(2-) ⇌ UDP-N-acetyl-D-mannosamine | cytosol | 5.1.3.14 | ECEC4196_RS03480 | -
UDP-N-acetyl-D-mannosamine oxidoreductase | H2O + 2 NAD+ + UDP-N-acetyl-D-mannosamine → 3 H+ + 2 NADH + UDP-N-acetyl-D-mannosaminouronate | cytosol | 1.1.1.336 | ECEC4196_RS03475 or WP_000006621.1 | -
UDP-N-acetyl-D-glucosamine 2-epimerase (Hydrolysis) | H2O + UDP-N-acetyl-alpha-D-glucosamine(2-) ⇌ N-acetyl-D-mannosamine + H+ + UDP | cytosol | 3.2.1.183, 5.1.3.14, 5.1.3.7 | ECEC4196_RS03480 | -
N-Acetyl-D-mannosamine 6-phosphate hydrolase | N-acetyl-D-mannosamine + phosphate ⇌ N-acetyl-D-mannosamine 6-phosphate(2-) + H2O | cytosol | - | WP_001302045.1 | -
UDP-N-Acetylglucosamine 4-Epimerase | UDP-N-acetyl-alpha-D-glucosamine(2-) ⇌ UDP-N-acetyl-D-galactosamine(2-) | cytosol | 5.1.3.7 | ECEC4196_RS21740 or (WP_001265448.1 or ECEC4196_RS21740 or ECEC4196_RS13030) | -
UDP-N-acetylglucosamine acyltransferase | (R)-3-Hydroxytetradecanoyl-[acyl-carrier protein] + UDP-N-acetyl-alpha-D-glucosamine(2-) ⇌ acyl carrier protein + UDP-3-O-(3-hydroxytetradecanoyl)-N-acetylglucosamine | cytosol | 2.3.1.129 | WP_000565963.1 or ECEC4196_RS24665 | -
UDP-N-acetylglucosamine 1-carboxyvinyltransferase (EC 2.5.1.7) | Phosphoenolpyruvate + UDP-N-acetyl-alpha-D-glucosamine(2-) ⇌ phosphate + UDP-N-acetyl-3-O-(1-carboxyvinyl)-D-glucosamine | cytosol | 2.5.1.7 | ECEC4196_RS06605 or WP_000357265.1 | -
N-Acetylglucosamine-6-Phosphate Deacetylase | N-acetyl-D-glucosamine 6-phosphate(2-) + H2O → Acetate + D-Glucosamine 6-phosphate | cytosol | 3.5.1.25 | ECEC4196_RS22160 or WP_000271153.1 or WP_001301829.1 | -
Glucosamine-6-Phosphate Deaminase | D-Glucosamine 6-phosphate + H2O → D-Fructose 6-phosphate + Ammonium | cytosol | 3.5.99.6 | ECEC4196_RS22155 or WP_001237072.1 | -
Glutamine-Fructose-6-Phosphate Transaminase | D-Fructose 6-phosphate + L-glutamine → D-Glucosamine 6-phosphate + L-glutamate | cytosol | 2.6.1.16 | 1005524.3.4494.peg | -
Hexosaminidase | N,N-diacetylchitobiose + H2O ⇌ 2 N-acetyl-D-glucosamine | cytosol | 3.2.1.52 | WP_000529292.1 | -
UDPglucosamine 4-epimerase | UDP-glucosamine ⇌ UDP-galactosamine | cytosol | - | WP_001265448.1 or ECEC4196_RS21740 or ECEC4196_RS13030 | -
Hexokinase (D-Glucosamine:ATP) | ATP + D-Glucosamine → ADP + D-Glucosamine 6-phosphate + H+ | cytosol | 2.7.1.1, 2.7.1.8 | ECEC4196_RS11795 or WP_001208146.1 | -

Subsystem: Aminosugar metabolism